Inositol phosphate metabolism in Arabidopsis thaliana
Subsystem of Model Exported from COBRA Toolbox (emilpaulitz/PCM), a genome-scale metabolic model of Arabidopsis thaliana. It holds 4 reactions and 4 genes.

- Glyceraldehyde 3-phosphate <=> Dihydroxyacetone phosphate in the chloroplast. D-glyceraldehyde-3-phosphate aldose-ketose-isomerase (EC 5.3.1.1), encoded by H0E87_008227 or H0E87_017192. Rhea 18585, 18586; KEGG R01015; MetaNetX MNXR146574.
- D-Glucose 6-phosphate => 1D-myo-Inositol 3-phosphate in the chloroplast. 1D-myo-inositol-3-phosphate lyase (isomerizing) (EC 5.5.1.4), no gene assigned. Rhea 10716, 10717; KEGG R07324; MetaNetX MNXR195410.
- H2O, water + 1D-myo-Inositol 3-phosphate => Orthophosphate + 2 H+, proton + myo-Inositol in the chloroplast. 1D-myo-inositol 3-phosphate phosphohydrolase (EC 3.1.3.25), encoded by IMPL1 or IMPL2. Rhea 30739, 30740; KEGG R01187; MetaNetX MNXR195409. Imported from aragem model, gpr from Uniprot
- Adenosine 5-triphosphate + H+, proton + myo-Inositol => Adenosine 5-diphosphate + 1D-myo-Inositol 3-phosphate in the chloroplast. ATP:1D-myo-inositol 3-phosphotransferase; (EC 2.7.1.64), encoded by unknown gene. Rhea 21804, 21805; KEGG R07279; MetaNetX MNXR110962. Evidence and GPR from Uniprot or BRENDA